Alcanivorax-pacificus (paromita98/RECONSTRUCTION-OF-GENOME-SCALE-METABOLIC-MODEL): TCA cycle VIII (Chlamydia)
Organism: Isoalcanivorax pacificus
17 reactions and 10 genes.

1. (S)-malate:NAD+ oxidoreductase (rxn00248_c0), EC 1.1.1.37
   NAD + L-Malate ⇌ H+ + NADH + Oxaloacetate  (cytosol)
   Genes: NZ_CP004387_1_1940457_1939480

2. L-Aspartate:2-oxoglutarate aminotransferase (rxn00260_c0), EC 2.6.1.1
   2-Oxoglutarate + L-Aspartate ⇌ L-Glutamate + Oxaloacetate  (cytosol)
   Genes: NZ_CP004387_1_2312450_2313616 or NZ_CP004387_1_766804_765707

3. L-Phenylalanine:2-oxoglutarate aminotransferase (rxn00493_c0), EC 2.6.1.1, 2.6.1.57, 2.6.1.27
   2-Oxoglutarate + L-Phenylalanine ⇌ L-Glutamate + Phenylpyruvate  (cytosol)
   Genes: NZ_CP004387_1_2312459_2313628 or NZ_CP004387_1_766804_765707

4. L-Tyrosine:2-oxoglutarate aminotransferase (rxn00527_c0), EC 2.6.1.1
   2-Oxoglutarate + L-Tyrosine ⇌ L-Glutamate + p-hydroxyphenylpyruvate  (cytosol)
   Genes: NZ_CP004387_1_2312450_2313616 or NZ_CP004387_1_766804_765707 or NZ_CP004387_1_892379_893545

5. L-Cysteine:2-oxoglutarate aminotransferase (rxn00647_c0), EC 2.6.1.1
   2-Oxoglutarate + L-Cysteine ⇌ L-Glutamate + Mercaptopyruvate  (cytosol)
   Genes: NZ_CP004387_1_2312450_2313616 or NZ_CP004387_1_766804_765707

6. L-Cysteate:2-oxoglutarate aminotransferase (rxn01757_c0), EC 2.6.1.1
   2-Oxoglutarate + L-Cysteate ⇌ L-Glutamate + 3-Sulfopyruvate  (cytosol)
   Genes: NZ_CP004387_1_2312450_2313616 or NZ_CP004387_1_766804_765707

7. 3-Sulfino-L-alanine:2-oxoglutarate aminotransferase (rxn01906_c0), EC 2.6.1.1
   2-Oxoglutarate + 3-Sulfinoalanine ⇌ L-Glutamate + 3-Sulfinopyruvate  (cytosol)
   Genes: NZ_CP004387_1_2312450_2313616 or NZ_CP004387_1_766804_765707

8. L-erythro-4-Hydroxyglutamate:2-oxoglutarate aminotransferase (rxn15507_c0), EC 2.6.1.1
   2-Oxoglutarate + (2S,4R)-2-amino-4-hydroxypentanedioate ⇌ L-Glutamate + (2R)-2-hydroxy-4-oxopentanedioate  (cytosol)
   Genes: NZ_CP004387_1_2312450_2313616 or NZ_CP004387_1_766804_765707

9. (S)-malate hydro-lyase (fumarate-forming) (rxn00799_c0), EC 4.2.1.2
   L-Malate ⇌ H2O + Fumarate  (cytosol)
   Genes: NZ_CP004387_1_4141861_4140509

10. fumarate reductase (rxn08527_c0), EC 1.3.5.1
   Fumarate + Menaquinol 8 → Succinate + Menaquinone 8  (cytosol)
   Genes: NZ_CP004387_1_1780771_1782543 or NZ_CP004387_1_1782562_1783269

11. Succinate:CoA ligase (ADP-forming) (rxn00285_c0), EC 6.2.1.5
   ATP + CoA + Succinate ⇌ Phosphate + ADP + Succinyl-CoA  (cytosol)
   Genes: NZ_CP004387_1_1789479_1790621 and NZ_CP004387_1_1790645_1791502

12. fumarate reductase complex (i.e. FRD, involved in anaerobic respiration, repressed in aerobic respiration) (rxn09272_c0), EC 1.3.5.1
   Succinate + Ubiquinone-8 → Fumarate + Ubiquinol-8  (cytosol)
   Genes: NZ_CP004387_1_1780771_1782543 or NZ_CP004387_1_1782562_1783269

13. fumarate reductase (rxn08528_c0), EC 1.3.5.1
   Fumarate + 2-Demethylmenaquinol 8 → Succinate + 2-Demethylmenaquinone 8  (cytosol)
   Genes: NZ_CP004387_1_1780771_1782543 or NZ_CP004387_1_1782562_1783269

14. Succinic dehydrogenase (rxn09417_c0), EC 1.3.5.1
   Succinate + Ubiquinone-6 → Fumarate + Ubiquinol-6  (cytosol)
   Genes: NZ_CP004387_1_1780771_1782543 or NZ_CP004387_1_1782562_1783269

15. succinate dehydrogenase (menaquinol 7:0 proton) (rxn13706_c0), EC 1.3.5.1
   Fumarate [cytosol] + mql7 [extracellular space] ⇌ Succinate [cytosol] + Menaquinone 7 [extracellular space]
   Genes: NZ_CP004387_1_1780771_1782543 or NZ_CP004387_1_1782562_1783269

16. succinate dehydrogenase (methylmenaquinol 7: 0proton) (rxn13707_c0), EC 1.3.5.1
   Fumarate [cytosol] + methymenaquinol 7 [extracellular space] → Succinate [cytosol] + methylmenaquinone 7 [extracellular space]
   Genes: NZ_CP004387_1_1780771_1782543 or NZ_CP004387_1_1782562_1783269

17. Itaconate:CoA ligase (ADP-forming) (rxn01731_c0), EC 6.2.1.5
   H+ + ATP + CoA + Itaconate ⇌ Phosphate + ADP + Itaconyl-CoA  (cytosol)
   Genes: NZ_CP004387_1_1789479_1790621 and NZ_CP004387_1_1790645_1791502

Genes: NZ_CP004387_1_1940457_1939480, NZ_CP004387_1_2312450_2313616, NZ_CP004387_1_766804_765707, NZ_CP004387_1_1789479_1790621, NZ_CP004387_1_1790645_1791502, NZ_CP004387_1_2312459_2313628, NZ_CP004387_1_892379_893545, NZ_CP004387_1_4141861_4140509, NZ_CP004387_1_1780771_1782543, NZ_CP004387_1_1782562_1783269